KBase model GCF_001936235.1: Galactose metabolism
Organism: Lactobacillus jensenii
8 reactions and 12 genes.
The model file names no subsystems; reactions are grouped by the subsystem or pathway that their identifiers have in BiGG, VMH, KEGG or MetaCyc, so a group may be only a fragment of its pathway.

1. ATP:D-tagatose-6-phosphate 1-phosphotransferase (rxn02314_c0), EC 2.7.1.11, 2.7.1.144, 2.7.1.56
   ATP + D-Tagatose 6-phosphate <-> ADP + H+ + D-Tagatose 1,6-biphosphate  (cytosol)
   Genes: pfkB [BUE77_RS07700] or pfkA [BUE77_RS05520]

2. UDPglucose 4-epimerase (rxn00214_c0), EC 5.1.3.2
   UDP-glucose <-> UDP-galactose  (cytosol)
   Genes: galE [BUE77_RS03005] and galE [BUE77_RS01030]

3. UDP-D-galactopyranose furanomutase (rxn00358_c0), EC 5.4.99.9
   UDP-galactose <-> UDP-D-galacto-1,4-furanose  (cytosol)
   Genes: glf [BUE77_RS05435]

4. UTP:alpha-D-galactose-1-phosphate uridylyltransferase (rxn00355_c0), EC 2.7.7.10
   UTP + D-Galactose 1-phosphate <-> PPi + UDP-galactose  (cytosol)
   Genes: BUE77_RS03010 and BUE77_RS01605 and BUE77_RS02820

5. sucrose glucohydrolase (rxn00575_c0), EC 3.2.1.10, 3.2.1.20, 3.2.1.48
   H2O + Sucrose -> D-Glucose + D-Fructose  (cytosol)
   Genes: BUE77_RS01125

6. Raffinose fructohydrolase (rxn01737_c0), EC 3.2.1.26
   H2O + Melitose -> D-Fructose + Melibiose  (cytosol)
   Genes: BUE77_RS03815 and BUE77_RS00380

7. Lactose 6-phosphate 6-phosphogalactohydrolase (rxn02332_c0), EC 3.2.1.85
   H2O + Lactose-6-phosphate -> beta-D-Glucose + 6-Phospho-D-galactose  (cytosol)
   Genes: lacG [BUE77_RS05055]

8. ATP:D-galactose 1-phosphotransferase (rxn00808_c0), EC 2.7.1.6
   ATP + Galactose <-> ADP + H+ + D-Galactose 1-phosphate  (cytosol)
   Genes: BUE77_RS03000